One subsystem of TRUNC_100 (petemeng/metagenomics-best-practices), a genome-scale metabolic model of an organism or community that the file does not name: 6 reactions and 5 genes.

reaction | equation | compartment | EC | gene rule | PMID
meso-2,6-diaminoheptanedioate carboxy-lyase (L-lysine-forming) | H+ + meso-2,6-Diaminopimelate → CO2 + L-Lysine | cytosol | 4.1.1.20 | TRUNC_100__k141_51470_15 | -
ATP:L-aspartate 4-phosphotransferase | ATP + L-Aspartate ⇌ ADP + 4-Phospho-L-aspartate | cytosol | 2.7.2.4 | TRUNC_100__k141_13204_24 | -
L-Aspartate-4-semialdehyde:NADP+ oxidoreductase (phosphorylating) | Phosphate + NADP + L-Aspartate4-semialdehyde ⇌ H+ + NADPH + 4-Phospho-L-aspartate | cytosol | 1.2.1.11 | TRUNC_100__k141_21507_21 | -
L-Aspartate-4-semialdehyde hydro-lyase (adding pyruvate and cyclizing) | Pyruvate + L-Aspartate4-semialdehyde → H+ + H2O + (2S,4S)-4-Hydroxy-2,3,4,5-tetrahydrodipicolinate | cytosol | 4.3.3.7 | TRUNC_100__k141_3299_59 | -
2,3,4,5-Tetrahydrodipicolinate:NAD+ oxidoreductase | H+ + NADH + (2S,4S)-4-Hydroxy-2,3,4,5-tetrahydrodipicolinate → H2O + NAD + tetrahydrodipicolinate | cytosol | 1.17.1.8 | TRUNC_100__k141_21507_96 | -
2,3,4,5-Tetrahydrodipicolinate:NADP+ oxidoreductase | H+ + NADPH + (2S,4S)-4-Hydroxy-2,3,4,5-tetrahydrodipicolinate → H2O + NADP + tetrahydrodipicolinate | cytosol | 1.17.1.8 | TRUNC_100__k141_21507_96 | -

Genes: TRUNC_100__k141_51470_15, TRUNC_100__k141_13204_24, TRUNC_100__k141_21507_21, TRUNC_100__k141_3299_59, TRUNC_100__k141_21507_96

Subsystem: L-lysine biosynthesis III